Phenylalanine metabolism in an organism that the file does not name
Subsystem of model_carveme (Halo-GEM), a genome-scale metabolic model of an organism that the file does not name. It holds 3 reactions and 10 genes.
The model file names no subsystems; reactions are grouped by the subsystem or pathway that their identifiers have in BiGG, VMH, KEGG or MetaCyc, so a group may be only a fragment of its pathway.

- H2 + O2 + Phenylacetyl-CoA → 1,2-Dihydroxy-1,2-dihydrophenylacetyl-CoA in the cytosol. Phenylacetyl-CoA oxygenase/reductase, encoded by (G_g1636 and G_g2356) or (G_g1408 and G_g2087 and G_g3508) or (G_g1634 and G_g1635 and G_g1636 and G_g1637 and G_g1638).
- H+ + L-Phenylalanine → CO2 + Phenethylamine in the cytosol. L-Phenylalanine carboxy-lyase (EC 4.1.1.53), encoded by G_g1042.
- H2O + O2 + Phenethylamine → Hydrogen peroxide + Ammonium + Phenylacetaldehyde in the cytosol. Phenethylamine oxidase (EC 1.4.3.6), no gene assigned.